Nucleotide metabolism - Candidatus Ishikawaella capsulata
KEGG pathway icp01232
Organism: Candidatus Ishikawaella capsulata (Prokaryotes > Bacteria > Enterobacteria > Ishikawella)
The steps and any description are KEGG's general ones. This genome's genes are matched to them by orthology.
Class: Pathway map

[Deoxyribonucleotide biosynthesis, ADP/GDP/CDP/UDP => dATP/dGTP/dCTP/dUTP (module M00053, complete in this genome)]
(1) ADP => dADP. dADP + Thioredoxin disulfide + H2O <=> Thioredoxin + ADP (R02017, EC 1.17.4.1). Catalysed by ribonucleoside-diphosphate reductase alpha chain: nrdA (ICMP_064); ribonucleoside-diphosphate reductase beta chain: nrdB (ICMP_063).
(2) dADP <=> dATP. ATP + dADP <=> ADP + dATP (R01137, EC 2.7.4.6). Catalysed by nucleoside-diphosphate kinase: ndk (ICMP_070).
(3) New starting compound: GDP => dGDP. dGDP + Thioredoxin disulfide + H2O <=> GDP + Thioredoxin (R02019, EC 1.17.4.1). Catalysed by ribonucleoside-diphosphate reductase alpha chain: nrdA; ribonucleoside-diphosphate reductase beta chain: nrdB.
(4) dGDP <=> dGTP. ATP + dGDP <=> ADP + dGTP (R01857, EC 2.7.4.6). Catalysed by nucleoside-diphosphate kinase: ndk.
(5) New starting compound: CDP => dCDP. dCDP + Thioredoxin disulfide + H2O <=> Thioredoxin + CDP (R02024, EC 1.17.4.1). Catalysed by ribonucleoside-diphosphate reductase alpha chain: nrdA; ribonucleoside-diphosphate reductase beta chain: nrdB.
(6) dCDP <=> dCTP. ATP + dCDP <=> ADP + dCTP (R02326, EC 2.7.4.6). Catalysed by nucleoside-diphosphate kinase: ndk.
(7) New starting compound: UDP <=> dUDP. dUDP + Thioredoxin disulfide + H2O <=> Thioredoxin + UDP (R02018, EC 1.17.4.1). Catalysed by ribonucleoside-diphosphate reductase alpha chain: nrdA; ribonucleoside-diphosphate reductase beta chain: nrdB.
(8) dUDP <=> dUTP. ATP + dUDP <=> ADP + dUTP (R02331, EC 2.7.4.6). Catalysed by nucleoside-diphosphate kinase: ndk.

[Pyrimidine deoxyribonucleotide biosynthesis, UDP => dTTP (module M00938, complete in this genome)]
(1) UDP <=> dUDP. Reaction R02018 (nrdA, nrdB), as in step 7 of module M00053.
(2) dUDP <=> dUTP. Reaction R02331 (ndk), as in step 8 of module M00053.
(3) dUTP => dUMP. dUTP + H2O <=> dUMP + Diphosphate (R02100, EC 3.6.1.23). Catalysed by dUTP diphosphatase: dut (ICMP_651).
(4) dUMP => dTMP. dUMP + 5,10-Methylenetetrahydrofolate <=> Dihydrofolate + dTMP (R02101, EC 2.1.1.45). Catalysed by thymidylate synthase: thyA (ICMP_116).
(5) dTMP => dTDP. ATP + dTMP <=> ADP + dTDP (R02094, EC 2.7.4.9). Catalysed by dTMP kinase: tmk (ICMP_367).
(6) dTDP <=> dTTP. ATP + dTDP <=> ADP + dTTP (R02093, EC 2.7.4.6). Catalysed by nucleoside-diphosphate kinase: ndk.

[Guanine ribonucleotide biosynthesis, IMP => GDP,GTP (module M00050, complete in this genome)]
(1) IMP => Xanthosine 5'-phosphate. IMP + NAD+ + H2O <=> Xanthosine 5'-phosphate + NADH + H+ (R01130, EC 1.1.1.205). Catalysed by IMP dehydrogenase: guaB (ICMP_076).
(2) Xanthosine 5'-phosphate => GMP. ATP + Xanthosine 5'-phosphate + Ammonia <=> AMP + Diphosphate + GMP (R01230, EC 6.3.5.2). Catalysed by GMP synthase (glutamine-hydrolysing): guaA (ICMP_077). Alternatively: ATP + Xanthosine 5'-phosphate + L-Glutamine + H2O <=> AMP + Diphosphate + GMP + L-Glutamate (R01231, EC 6.3.5.2). Catalysed by GMP synthase (glutamine-hydrolysing): guaA.
(3) GMP <=> GDP. ATP + GMP <=> ADP + GDP (R00332, EC 2.7.4.8). Catalysed by guanylate kinase: gmk (ICMP_654).
(4) GDP <=> GTP. ATP + GDP <=> ADP + GTP (R00330, EC 2.7.4.6). Catalysed by nucleoside-diphosphate kinase: ndk.

[Pyrimidine ribonucleotide biosynthesis, UMP => UDP/UTP,CDP/CTP (module M00052, complete in this genome)]
(1) UMP <=> UDP. ATP + UMP <=> ADP + UDP (R00158, EC 2.7.4.22). Catalysed by uridylate kinase: pyrH (ICMP_203).
(2) UDP <=> UTP. ATP + UDP <=> ADP + UTP (R00156, EC 2.7.4.6). Catalysed by nucleoside-diphosphate kinase: ndk.
(3) UTP => CTP. ATP + UTP + Ammonia <=> ADP + Orthophosphate + CTP (R00571, EC 6.3.4.2). Catalysed by CTP synthase: pyrG (ICMP_131). Alternatively: ATP + UTP + L-Glutamine + H2O <=> ADP + Orthophosphate + CTP + L-Glutamate (R00573, EC 6.3.4.2). Catalysed by CTP synthase: pyrG.
(4) CTP <=> CDP. ATP + CDP <=> ADP + CTP (R00570, EC 2.7.4.6). Catalysed by nucleoside-diphosphate kinase: ndk.

[Adenine ribonucleotide biosynthesis, IMP => ADP,ATP (module M00049, complete in this genome)]
(1) IMP => N6-(1,2-Dicarboxyethyl)-AMP. GTP + IMP + L-Aspartate <=> GDP + Orthophosphate + N6-(1,2-Dicarboxyethyl)-AMP (R01135, EC 6.3.4.4). Catalysed by adenylosuccinate synthase: purA (ICMP_175).
(2) N6-(1,2-Dicarboxyethyl)-AMP => AMP. N6-(1,2-Dicarboxyethyl)-AMP <=> Fumarate + AMP (R01083, EC 4.3.2.2). Catalysed by adenylosuccinate lyase: purB (ICMP_358).
(3) AMP <=> ADP. ATP + AMP <=> 2 ADP (R00127, EC 2.7.4.3). Catalysed by adenylate kinase: adk (ICMP_335).
(4) ADP <=> ATP. ATP + NDP <=> ADP + Nucleoside triphosphate (R00331, EC 2.7.4.6). Catalysed by nucleoside-diphosphate kinase: ndk.

[Further reactions]
* Inosine <=> Hypoxanthine. Inosine + Orthophosphate <=> Hypoxanthine + alpha-D-Ribose 1-phosphate (R01863, EC 2.4.2.1). Catalysed by purine-nucleoside phosphorylase: deoD (ICMP_567).
* Guanosine <=> Guanine. Guanosine + Orthophosphate <=> Guanine + alpha-D-Ribose 1-phosphate (R02147, EC 2.4.2.1). Catalysed by purine-nucleoside phosphorylase: deoD.
* Adenine <=> AMP. AMP + Diphosphate <=> Adenine + 5-Phospho-alpha-D-ribose 1-diphosphate (R00190, EC 2.4.2.7). Catalysed by adenine phosphoribosyltransferase: apt (ICMP_339).
* Hypoxanthine => IMP. IMP + Diphosphate <=> Hypoxanthine + 5-Phospho-alpha-D-ribose 1-diphosphate (R01132, EC 2.4.2.8). Catalysed by hypoxanthine phosphoribosyltransferase: hpt (ICMP_218).
* Deoxyguanosine <=> Guanine. Deoxyguanosine + Orthophosphate <=> Guanine + 2-Deoxy-D-ribose 1-phosphate (R01969, EC 2.4.2.1). Catalysed by purine-nucleoside phosphorylase: deoD.
* Guanine => GMP. GMP + Diphosphate <=> Guanine + 5-Phospho-alpha-D-ribose 1-diphosphate (R01229, EC 2.4.2.8). Catalysed by hypoxanthine phosphoribosyltransferase: hpt.
* dGMP <=> dGDP. ATP + dGMP <=> ADP + dGDP (R02090, EC 2.7.4.8). Catalysed by guanylate kinase: gmk.
* CMP <=> CDP. ATP + CMP <=> ADP + CDP (R00512, EC 2.7.4.25). Catalysed by CMP/dCMP kinase: cmk (ICMP_379).
* dUMP => dUDP. ATP + dUMP <=> ADP + dUDP (R02098, EC 2.7.4.9). Catalysed by dTMP kinase: tmk.
* dCMP <=> dCDP. ATP + dCMP <=> ADP + dCDP (R01665, EC 2.7.4.25). Catalysed by CMP/dCMP kinase: cmk.
* dCTP => dUTP. dCTP + H2O <=> dUTP + Ammonia (R02325, EC 3.5.4.13). Catalysed by dCTP deaminase: dcd (ICMP_471).
* Adenosine <=> Adenine. Adenosine + Orthophosphate <=> Adenine + alpha-D-Ribose 1-phosphate (R01561, EC 2.4.2.1). Catalysed by purine-nucleoside phosphorylase: deoD.
* Xanthine => Xanthosine 5'-phosphate. Xanthosine 5'-phosphate + Diphosphate <=> Xanthine + 5-Phospho-alpha-D-ribose 1-diphosphate (R02142, EC 2.4.2.8). Catalysed by hypoxanthine phosphoribosyltransferase: hpt.
* Xanthosine <=> Xanthine. Xanthosine + Orthophosphate <=> Xanthine + alpha-D-Ribose 1-phosphate (R02297, EC 2.4.2.1). Catalysed by purine-nucleoside phosphorylase: deoD.
* dIDP <=> dITP. ATP + dIDP <=> ADP + dITP (R03530, EC 2.7.4.6). Catalysed by nucleoside-diphosphate kinase: ndk.
* Deoxyinosine <=> Hypoxanthine. Deoxyinosine + Orthophosphate <=> Hypoxanthine + 2-Deoxy-D-ribose 1-phosphate (R02748, EC 2.4.2.1). Catalysed by purine-nucleoside phosphorylase: deoD.
* IDP <=> ITP. ATP + IDP <=> ADP + ITP (R00722, EC 2.7.4.6). Catalysed by nucleoside-diphosphate kinase: ndk.
* dAMP <=> dADP. ATP + dAMP <=> ADP + dADP (R01547, EC 2.7.4.3). Catalysed by adenylate kinase: adk.
* Deoxyadenosine <=> Adenine. Deoxyadenosine + Orthophosphate <=> Adenine + 2-Deoxy-D-ribose 1-phosphate (R02557, EC 2.4.2.1). Catalysed by purine-nucleoside phosphorylase: deoD.

[Modules complete in this genome]
* Adenine ribonucleotide biosynthesis, IMP => ADP,ATP (M00049)
* Guanine ribonucleotide biosynthesis, IMP => GDP,GTP (M00050)
* Pyrimidine ribonucleotide biosynthesis, UMP => UDP/UTP,CDP/CTP (M00052)
* Deoxyribonucleotide biosynthesis, ADP/GDP/CDP/UDP => dATP/dGTP/dCTP/dUTP (M00053)
* Pyrimidine deoxyribonucleotide biosynthesis, UDP => dTTP (M00938)
